Carnitine O-palmitoyltransferase 2, mitochondrial (gene CPT2, UniProt P23786, HMDBP00311, locus 1p32); also called CPT II, Carnitine palmitoyltransferase II (part 6 of 26)

Organism: Homo sapiens

Associated metabolites:
TG(18:0/18:4(6Z,9Z,12Z,15Z)/18:4(6Z,9Z,12Z,15Z)); TG(18:0/18:4(6Z,9Z,12Z,15Z)/20:4(8Z,11Z,14Z,17Z)); TG(18:0/18:4(6Z,9Z,12Z,15Z)/20:5(5Z,8Z,11Z,14Z,17Z)); TG(18:0/18:4(6Z,9Z,12Z,15Z)/22:5(7Z,10Z,13Z,16Z,19Z)); TG(18:0/18:4(6Z,9Z,12Z,15Z)/22:6(4Z,7Z,10Z,13Z,16Z,19Z)); TG(18:0/18:4(6Z,9Z,12Z,15Z)/O-18:0); TG(18:0/20:4(8Z,11Z,14Z,17Z)/18:0); TG(18:0/20:4(8Z,11Z,14Z,17Z)/20:0); TG(18:0/20:4(8Z,11Z,14Z,17Z)/22:0); TG(18:0/20:4(8Z,11Z,14Z,17Z)/24:0); TG(18:0/20:4(8Z,11Z,14Z,17Z)/14:1(9Z)); TG(18:0/20:4(8Z,11Z,14Z,17Z)/16:1(9Z)); TG(18:0/20:4(8Z,11Z,14Z,17Z)/18:1(11Z)); TG(18:0/20:4(8Z,11Z,14Z,17Z)/18:1(9Z)); TG(18:0/20:4(8Z,11Z,14Z,17Z)/20:1(11Z)); TG(18:0/20:4(8Z,11Z,14Z,17Z)/20:3(5Z,8Z,11Z)); TG(18:0/20:4(8Z,11Z,14Z,17Z)/22:1(13Z)); TG(18:0/20:4(8Z,11Z,14Z,17Z)/24:1(15Z)); TG(18:0/20:4(8Z,11Z,14Z,17Z)/18:2(9Z,12Z)); TG(18:0/20:4(8Z,11Z,14Z,17Z)/18:3(6Z,9Z,12Z)); TG(18:0/20:4(8Z,11Z,14Z,17Z)/20:2n6); TG(18:0/20:4(8Z,11Z,14Z,17Z)/20:3n6); TG(18:0/20:4(8Z,11Z,14Z,17Z)/20:4(5Z,8Z,11Z,14Z)); TG(18:0/20:4(8Z,11Z,14Z,17Z)/22:2(13Z,16Z)); TG(18:0/20:4(8Z,11Z,14Z,17Z)/22:4(7Z,10Z,13Z,16Z)); TG(18:0/20:4(8Z,11Z,14Z,17Z)/22:5(4Z,7Z,10Z,13Z,16Z)); TG(18:0/20:4(8Z,11Z,14Z,17Z)/18:3(9Z,12Z,15Z)); TG(18:0/20:4(8Z,11Z,14Z,17Z)/18:4(6Z,9Z,12Z,15Z)); TG(18:0/20:4(8Z,11Z,14Z,17Z)/20:4(8Z,11Z,14Z,17Z)); TG(18:0/20:4(8Z,11Z,14Z,17Z)/20:5(5Z,8Z,11Z,14Z,17Z)); TG(18:0/20:4(8Z,11Z,14Z,17Z)/22:5(7Z,10Z,13Z,16Z,19Z)); TG(18:0/20:4(8Z,11Z,14Z,17Z)/22:6(4Z,7Z,10Z,13Z,16Z,19Z)); TG(18:0/20:4(8Z,11Z,14Z,17Z)/O-18:0); TG(18:0/20:5(5Z,8Z,11Z,14Z,17Z)/18:0); TG(18:0/20:5(5Z,8Z,11Z,14Z,17Z)/20:0); TG(18:0/20:5(5Z,8Z,11Z,14Z,17Z)/22:0); TG(18:0/20:5(5Z,8Z,11Z,14Z,17Z)/24:0); TG(18:0/20:5(5Z,8Z,11Z,14Z,17Z)/14:1(9Z)); TG(18:0/20:5(5Z,8Z,11Z,14Z,17Z)/16:1(9Z)); TG(18:0/20:5(5Z,8Z,11Z,14Z,17Z)/18:1(11Z)); TG(18:0/20:5(5Z,8Z,11Z,14Z,17Z)/18:1(9Z)); TG(18:0/20:5(5Z,8Z,11Z,14Z,17Z)/20:1(11Z)); TG(18:0/20:5(5Z,8Z,11Z,14Z,17Z)/20:3(5Z,8Z,11Z)); TG(18:0/20:5(5Z,8Z,11Z,14Z,17Z)/22:1(13Z)); TG(18:0/20:5(5Z,8Z,11Z,14Z,17Z)/24:1(15Z)); TG(18:0/20:5(5Z,8Z,11Z,14Z,17Z)/18:2(9Z,12Z)); TG(18:0/20:5(5Z,8Z,11Z,14Z,17Z)/18:3(6Z,9Z,12Z)); TG(18:0/20:5(5Z,8Z,11Z,14Z,17Z)/20:2n6); TG(18:0/20:5(5Z,8Z,11Z,14Z,17Z)/20:3n6); TG(18:0/20:5(5Z,8Z,11Z,14Z,17Z)/20:4(5Z,8Z,11Z,14Z)); TG(18:0/20:5(5Z,8Z,11Z,14Z,17Z)/22:2(13Z,16Z)); TG(18:0/20:5(5Z,8Z,11Z,14Z,17Z)/22:4(7Z,10Z,13Z,16Z)); TG(18:0/20:5(5Z,8Z,11Z,14Z,17Z)/22:5(4Z,7Z,10Z,13Z,16Z)); TG(18:0/20:5(5Z,8Z,11Z,14Z,17Z)/18:3(9Z,12Z,15Z)); TG(18:0/20:5(5Z,8Z,11Z,14Z,17Z)/18:4(6Z,9Z,12Z,15Z)); TG(18:0/20:5(5Z,8Z,11Z,14Z,17Z)/20:4(8Z,11Z,14Z,17Z)); TG(18:0/20:5(5Z,8Z,11Z,14Z,17Z)/20:5(5Z,8Z,11Z,14Z,17Z)); TG(18:0/20:5(5Z,8Z,11Z,14Z,17Z)/22:5(7Z,10Z,13Z,16Z,19Z)); TG(18:0/20:5(5Z,8Z,11Z,14Z,17Z)/22:6(4Z,7Z,10Z,13Z,16Z,19Z)); TG(18:0/20:5(5Z,8Z,11Z,14Z,17Z)/O-18:0); TG(18:0/22:5(7Z,10Z,13Z,16Z,19Z)/18:0); TG(18:0/22:5(7Z,10Z,13Z,16Z,19Z)/20:0); TG(18:0/22:5(7Z,10Z,13Z,16Z,19Z)/22:0); TG(18:0/22:5(7Z,10Z,13Z,16Z,19Z)/24:0); TG(18:0/22:5(7Z,10Z,13Z,16Z,19Z)/14:1(9Z)); TG(18:0/22:5(7Z,10Z,13Z,16Z,19Z)/16:1(9Z)); TG(18:0/22:5(7Z,10Z,13Z,16Z,19Z)/18:1(11Z)); TG(18:0/22:5(7Z,10Z,13Z,16Z,19Z)/18:1(9Z)); TG(18:0/22:5(7Z,10Z,13Z,16Z,19Z)/20:1(11Z)); TG(18:0/22:5(7Z,10Z,13Z,16Z,19Z)/20:3(5Z,8Z,11Z)); TG(18:0/22:5(7Z,10Z,13Z,16Z,19Z)/22:1(13Z)); TG(18:0/22:5(7Z,10Z,13Z,16Z,19Z)/24:1(15Z)); TG(18:0/22:5(7Z,10Z,13Z,16Z,19Z)/18:2(9Z,12Z)); TG(18:0/22:5(7Z,10Z,13Z,16Z,19Z)/18:3(6Z,9Z,12Z)); TG(18:0/22:5(7Z,10Z,13Z,16Z,19Z)/20:2n6); TG(18:0/22:5(7Z,10Z,13Z,16Z,19Z)/20:3n6); TG(18:0/22:5(7Z,10Z,13Z,16Z,19Z)/20:4(5Z,8Z,11Z,14Z)); TG(18:0/22:5(7Z,10Z,13Z,16Z,19Z)/22:2(13Z,16Z)); TG(18:0/22:5(7Z,10Z,13Z,16Z,19Z)/22:4(7Z,10Z,13Z,16Z)); TG(18:0/22:5(7Z,10Z,13Z,16Z,19Z)/22:5(4Z,7Z,10Z,13Z,16Z)); TG(18:0/22:5(7Z,10Z,13Z,16Z,19Z)/18:3(9Z,12Z,15Z)); TG(18:0/22:5(7Z,10Z,13Z,16Z,19Z)/18:4(6Z,9Z,12Z,15Z)); TG(18:0/22:5(7Z,10Z,13Z,16Z,19Z)/20:4(8Z,11Z,14Z,17Z)); TG(18:0/22:5(7Z,10Z,13Z,16Z,19Z)/20:5(5Z,8Z,11Z,14Z,17Z)); TG(18:0/22:5(7Z,10Z,13Z,16Z,19Z)/22:5(7Z,10Z,13Z,16Z,19Z)); TG(18:0/22:5(7Z,10Z,13Z,16Z,19Z)/22:6(4Z,7Z,10Z,13Z,16Z,19Z)); TG(18:0/22:5(7Z,10Z,13Z,16Z,19Z)/O-18:0); TG(18:0/22:6(4Z,7Z,10Z,13Z,16Z,19Z)/18:0); TG(18:0/22:6(4Z,7Z,10Z,13Z,16Z,19Z)/20:0); TG(18:0/22:6(4Z,7Z,10Z,13Z,16Z,19Z)/22:0); TG(18:0/22:6(4Z,7Z,10Z,13Z,16Z,19Z)/24:0); TG(18:0/22:6(4Z,7Z,10Z,13Z,16Z,19Z)/14:1(9Z)); TG(18:0/22:6(4Z,7Z,10Z,13Z,16Z,19Z)/16:1(9Z)); TG(18:0/22:6(4Z,7Z,10Z,13Z,16Z,19Z)/18:1(11Z)); TG(18:0/22:6(4Z,7Z,10Z,13Z,16Z,19Z)/18:1(9Z)); TG(18:0/22:6(4Z,7Z,10Z,13Z,16Z,19Z)/20:1(11Z)); TG(18:0/22:6(4Z,7Z,10Z,13Z,16Z,19Z)/20:3(5Z,8Z,11Z)); TG(18:0/22:6(4Z,7Z,10Z,13Z,16Z,19Z)/22:1(13Z)); TG(18:0/22:6(4Z,7Z,10Z,13Z,16Z,19Z)/24:1(15Z)); TG(18:0/22:6(4Z,7Z,10Z,13Z,16Z,19Z)/18:2(9Z,12Z)); TG(18:0/22:6(4Z,7Z,10Z,13Z,16Z,19Z)/18:3(6Z,9Z,12Z)); TG(18:0/22:6(4Z,7Z,10Z,13Z,16Z,19Z)/20:2n6); TG(18:0/22:6(4Z,7Z,10Z,13Z,16Z,19Z)/20:3n6); TG(18:0/22:6(4Z,7Z,10Z,13Z,16Z,19Z)/20:4(5Z,8Z,11Z,14Z)); TG(18:0/22:6(4Z,7Z,10Z,13Z,16Z,19Z)/22:2(13Z,16Z)); TG(18:0/22:6(4Z,7Z,10Z,13Z,16Z,19Z)/22:4(7Z,10Z,13Z,16Z)); TG(18:0/22:6(4Z,7Z,10Z,13Z,16Z,19Z)/22:5(4Z,7Z,10Z,13Z,16Z)); TG(18:0/22:6(4Z,7Z,10Z,13Z,16Z,19Z)/18:3(9Z,12Z,15Z)); TG(18:0/22:6(4Z,7Z,10Z,13Z,16Z,19Z)/18:4(6Z,9Z,12Z,15Z)); TG(18:0/22:6(4Z,7Z,10Z,13Z,16Z,19Z)/20:4(8Z,11Z,14Z,17Z)); TG(18:0/22:6(4Z,7Z,10Z,13Z,16Z,19Z)/20:5(5Z,8Z,11Z,14Z,17Z)); TG(18:0/22:6(4Z,7Z,10Z,13Z,16Z,19Z)/22:5(7Z,10Z,13Z,16Z,19Z)); TG(18:0/22:6(4Z,7Z,10Z,13Z,16Z,19Z)/22:6(4Z,7Z,10Z,13Z,16Z,19Z)); TG(18:0/22:6(4Z,7Z,10Z,13Z,16Z,19Z)/O-18:0); TG(18:0/O-18:0/18:0); TG(18:0/O-18:0/20:0); TG(18:0/O-18:0/22:0); TG(18:0/O-18:0/24:0); TG(18:0/O-18:0/14:1(9Z)); TG(18:0/O-18:0/16:1(9Z)); TG(18:0/O-18:0/18:1(11Z)); TG(18:0/O-18:0/18:1(9Z)); TG(18:0/O-18:0/20:1(11Z)); TG(18:0/O-18:0/20:3(5Z,8Z,11Z)); TG(18:0/O-18:0/22:1(13Z)); TG(18:0/O-18:0/24:1(15Z)); TG(18:0/O-18:0/18:2(9Z,12Z)); TG(18:0/O-18:0/18:3(6Z,9Z,12Z)); TG(18:0/O-18:0/20:2n6); TG(18:0/O-18:0/20:3n6); TG(18:0/O-18:0/20:4(5Z,8Z,11Z,14Z)); TG(18:0/O-18:0/22:2(13Z,16Z)); TG(18:0/O-18:0/22:4(7Z,10Z,13Z,16Z)); TG(18:0/O-18:0/22:5(4Z,7Z,10Z,13Z,16Z)); TG(18:0/O-18:0/18:3(9Z,12Z,15Z)); TG(18:0/O-18:0/18:4(6Z,9Z,12Z,15Z)); TG(18:0/O-18:0/20:4(8Z,11Z,14Z,17Z)); TG(18:0/O-18:0/20:5(5Z,8Z,11Z,14Z,17Z)); TG(18:0/O-18:0/22:5(7Z,10Z,13Z,16Z,19Z)); TG(18:0/O-18:0/22:6(4Z,7Z,10Z,13Z,16Z,19Z)); TG(20:0/14:0/20:0); TG(20:0/14:0/22:0); TG(20:0/14:0/24:0); TG(20:0/14:0/14:1(9Z)); TG(20:0/14:0/16:1(9Z)); TG(20:0/14:0/18:1(11Z)); TG(20:0/14:0/18:1(9Z)); TG(20:0/14:0/20:1(11Z)); TG(20:0/14:0/20:3(5Z,8Z,11Z)); TG(20:0/14:0/22:1(13Z)); TG(20:0/14:0/24:1(15Z)); TG(20:0/14:0/18:2(9Z,12Z)); TG(20:0/14:0/18:3(6Z,9Z,12Z)); TG(20:0/14:0/20:2n6); TG(20:0/14:0/20:3n6); TG(20:0/14:0/20:4(5Z,8Z,11Z,14Z)); TG(20:0/14:0/22:2(13Z,16Z)); TG(20:0/14:0/22:4(7Z,10Z,13Z,16Z)); TG(20:0/14:0/22:5(4Z,7Z,10Z,13Z,16Z)); TG(20:0/14:0/18:3(9Z,12Z,15Z)); TG(20:0/14:0/18:4(6Z,9Z,12Z,15Z)); TG(20:0/14:0/20:4(8Z,11Z,14Z,17Z)); TG(20:0/14:0/20:5(5Z,8Z,11Z,14Z,17Z)); TG(20:0/14:0/22:5(7Z,10Z,13Z,16Z,19Z)); TG(20:0/14:0/22:6(4Z,7Z,10Z,13Z,16Z,19Z)); TG(20:0/14:0/O-18:0); TG(20:0/15:0/20:0); TG(20:0/15:0/22:0); TG(20:0/15:0/24:0); TG(20:0/15:0/14:1(9Z)); TG(20:0/15:0/16:1(9Z)); TG(20:0/15:0/18:1(11Z)); TG(20:0/15:0/18:1(9Z)); TG(20:0/15:0/20:1(11Z)); TG(20:0/15:0/20:3(5Z,8Z,11Z)); TG(20:0/15:0/22:1(13Z)); TG(20:0/15:0/24:1(15Z)); TG(20:0/15:0/18:2(9Z,12Z)); TG(20:0/15:0/18:3(6Z,9Z,12Z)); TG(20:0/15:0/20:2n6); TG(20:0/15:0/20:3n6); TG(20:0/15:0/20:4(5Z,8Z,11Z,14Z)); TG(20:0/15:0/22:2(13Z,16Z)); TG(20:0/15:0/22:4(7Z,10Z,13Z,16Z)); TG(20:0/15:0/22:5(4Z,7Z,10Z,13Z,16Z)); TG(20:0/15:0/18:3(9Z,12Z,15Z)); TG(20:0/15:0/18:4(6Z,9Z,12Z,15Z)); TG(20:0/15:0/20:4(8Z,11Z,14Z,17Z)); TG(20:0/15:0/20:5(5Z,8Z,11Z,14Z,17Z)); TG(20:0/15:0/22:5(7Z,10Z,13Z,16Z,19Z)); TG(20:0/15:0/22:6(4Z,7Z,10Z,13Z,16Z,19Z)); TG(20:0/15:0/O-18:0); TG(20:0/16:0/20:0); TG(20:0/16:0/22:0); TG(20:0/16:0/24:0); TG(20:0/16:0/14:1(9Z)); TG(20:0/16:0/16:1(9Z)); TG(20:0/16:0/18:1(11Z)); TG(20:0/16:0/18:1(9Z)); TG(20:0/16:0/20:1(11Z)); TG(20:0/16:0/20:3(5Z,8Z,11Z)); TG(20:0/16:0/22:1(13Z)); TG(20:0/16:0/24:1(15Z)); TG(20:0/16:0/18:2(9Z,12Z)); TG(20:0/16:0/18:3(6Z,9Z,12Z)); TG(20:0/16:0/20:2n6); TG(20:0/16:0/20:3n6); TG(20:0/16:0/20:4(5Z,8Z,11Z,14Z)); TG(20:0/16:0/22:2(13Z,16Z)); TG(20:0/16:0/22:4(7Z,10Z,13Z,16Z)); TG(20:0/16:0/22:5(4Z,7Z,10Z,13Z,16Z)); TG(20:0/16:0/18:3(9Z,12Z,15Z)); TG(20:0/16:0/18:4(6Z,9Z,12Z,15Z)); TG(20:0/16:0/20:4(8Z,11Z,14Z,17Z)); TG(20:0/16:0/20:5(5Z,8Z,11Z,14Z,17Z)); TG(20:0/16:0/22:5(7Z,10Z,13Z,16Z,19Z)); TG(20:0/16:0/22:6(4Z,7Z,10Z,13Z,16Z,19Z)); TG(20:0/16:0/O-18:0); TG(20:0/18:0/20:0); TG(20:0/18:0/22:0); TG(20:0/18:0/24:0); TG(20:0/18:0/14:1(9Z)); TG(20:0/18:0/16:1(9Z)); TG(20:0/18:0/18:1(11Z)); TG(20:0/18:0/18:1(9Z)); TG(20:0/18:0/20:1(11Z)); TG(20:0/18:0/20:3(5Z,8Z,11Z)); TG(20:0/18:0/22:1(13Z)); TG(20:0/18:0/24:1(15Z)); TG(20:0/18:0/18:2(9Z,12Z)); TG(20:0/18:0/18:3(6Z,9Z,12Z)); TG(20:0/18:0/20:2n6); TG(20:0/18:0/20:3n6); TG(20:0/18:0/20:4(5Z,8Z,11Z,14Z)); TG(20:0/18:0/22:2(13Z,16Z)); TG(20:0/18:0/22:4(7Z,10Z,13Z,16Z)); TG(20:0/18:0/22:5(4Z,7Z,10Z,13Z,16Z)); TG(20:0/18:0/18:3(9Z,12Z,15Z)); TG(20:0/18:0/18:4(6Z,9Z,12Z,15Z)); TG(20:0/18:0/20:4(8Z,11Z,14Z,17Z)); TG(20:0/18:0/20:5(5Z,8Z,11Z,14Z,17Z)); TG(20:0/18:0/22:5(7Z,10Z,13Z,16Z,19Z)); TG(20:0/18:0/22:6(4Z,7Z,10Z,13Z,16Z,19Z)); TG(20:0/18:0/O-18:0); TG(20:0/20:0/22:0); TG(20:0/20:0/24:0); TG(20:0/20:0/14:1(9Z)); TG(20:0/20:0/16:1(9Z)); TG(20:0/20:0/18:1(11Z)); TG(20:0/20:0/18:1(9Z)); TG(20:0/20:0/20:3(5Z,8Z,11Z)); TG(20:0/20:0/22:1(13Z)); TG(20:0/20:0/24:1(15Z)); TG(20:0/20:0/18:2(9Z,12Z)); TG(20:0/20:0/18:3(6Z,9Z,12Z)); TG(20:0/20:0/20:2n6); TG(20:0/20:0/20:3n6); TG(20:0/20:0/22:2(13Z,16Z)); TG(20:0/20:0/22:4(7Z,10Z,13Z,16Z)); TG(20:0/20:0/22:5(4Z,7Z,10Z,13Z,16Z)); TG(20:0/20:0/18:3(9Z,12Z,15Z)); TG(20:0/20:0/18:4(6Z,9Z,12Z,15Z)); TG(20:0/20:0/20:4(8Z,11Z,14Z,17Z)); TG(20:0/20:0/20:5(5Z,8Z,11Z,14Z,17Z)); TG(20:0/20:0/22:5(7Z,10Z,13Z,16Z,19Z)); TG(20:0/20:0/22:6(4Z,7Z,10Z,13Z,16Z,19Z)); TG(20:0/20:0/O-18:0); TG(20:0/22:0/20:0); TG(20:0/22:0/22:0); TG(20:0/22:0/24:0); TG(20:0/22:0/14:1(9Z)); TG(20:0/22:0/16:1(9Z)); TG(20:0/22:0/18:1(11Z)); TG(20:0/22:0/18:1(9Z)); TG(20:0/22:0/20:1(11Z)); TG(20:0/22:0/20:3(5Z,8Z,11Z)); TG(20:0/22:0/22:1(13Z)); TG(20:0/22:0/24:1(15Z)); TG(20:0/22:0/18:2(9Z,12Z)); TG(20:0/22:0/18:3(6Z,9Z,12Z)); TG(20:0/22:0/20:2n6); TG(20:0/22:0/20:3n6); TG(20:0/22:0/20:4(5Z,8Z,11Z,14Z)); TG(20:0/22:0/22:2(13Z,16Z)); TG(20:0/22:0/22:4(7Z,10Z,13Z,16Z)); TG(20:0/22:0/22:5(4Z,7Z,10Z,13Z,16Z)); TG(20:0/22:0/18:3(9Z,12Z,15Z)); TG(20:0/22:0/18:4(6Z,9Z,12Z,15Z)); TG(20:0/22:0/20:4(8Z,11Z,14Z,17Z)); TG(20:0/22:0/20:5(5Z,8Z,11Z,14Z,17Z)); TG(20:0/22:0/22:5(7Z,10Z,13Z,16Z,19Z)); TG(20:0/22:0/22:6(4Z,7Z,10Z,13Z,16Z,19Z)); TG(20:0/22:0/O-18:0); TG(20:0/24:0/20:0); TG(20:0/24:0/22:0); TG(20:0/24:0/24:0); TG(20:0/24:0/14:1(9Z)); TG(20:0/24:0/16:1(9Z)); TG(20:0/24:0/18:1(11Z)); TG(20:0/24:0/18:1(9Z)); TG(20:0/24:0/20:1(11Z)); TG(20:0/24:0/20:3(5Z,8Z,11Z)); TG(20:0/24:0/22:1(13Z)); TG(20:0/24:0/24:1(15Z)); TG(20:0/24:0/18:2(9Z,12Z)); TG(20:0/24:0/18:3(6Z,9Z,12Z)); TG(20:0/24:0/20:2n6); TG(20:0/24:0/20:3n6); TG(20:0/24:0/20:4(5Z,8Z,11Z,14Z)); TG(20:0/24:0/22:2(13Z,16Z)); TG(20:0/24:0/22:4(7Z,10Z,13Z,16Z)); TG(20:0/24:0/22:5(4Z,7Z,10Z,13Z,16Z)); TG(20:0/24:0/18:3(9Z,12Z,15Z)); TG(20:0/24:0/18:4(6Z,9Z,12Z,15Z)); TG(20:0/24:0/20:4(8Z,11Z,14Z,17Z)); TG(20:0/24:0/20:5(5Z,8Z,11Z,14Z,17Z)); TG(20:0/24:0/22:5(7Z,10Z,13Z,16Z,19Z)); TG(20:0/24:0/22:6(4Z,7Z,10Z,13Z,16Z,19Z)); TG(20:0/24:0/O-18:0); TG(20:0/14:1(9Z)/20:0); TG(20:0/14:1(9Z)/22:0); TG(20:0/14:1(9Z)/24:0); TG(20:0/14:1(9Z)/14:1(9Z)); TG(20:0/14:1(9Z)/16:1(9Z)); TG(20:0/14:1(9Z)/18:1(11Z)); TG(20:0/14:1(9Z)/18:1(9Z)); TG(20:0/14:1(9Z)/20:1(11Z)); TG(20:0/14:1(9Z)/20:3(5Z,8Z,11Z)); TG(20:0/14:1(9Z)/22:1(13Z)); TG(20:0/14:1(9Z)/24:1(15Z)); TG(20:0/14:1(9Z)/18:2(9Z,12Z)); TG(20:0/14:1(9Z)/18:3(6Z,9Z,12Z)); TG(20:0/14:1(9Z)/20:2n6); TG(20:0/14:1(9Z)/20:3n6); TG(20:0/14:1(9Z)/20:4(5Z,8Z,11Z,14Z)); TG(20:0/14:1(9Z)/22:2(13Z,16Z)); TG(20:0/14:1(9Z)/22:4(7Z,10Z,13Z,16Z)); TG(20:0/14:1(9Z)/22:5(4Z,7Z,10Z,13Z,16Z)); TG(20:0/14:1(9Z)/18:3(9Z,12Z,15Z)); TG(20:0/14:1(9Z)/18:4(6Z,9Z,12Z,15Z)); TG(20:0/14:1(9Z)/20:4(8Z,11Z,14Z,17Z)); TG(20:0/14:1(9Z)/20:5(5Z,8Z,11Z,14Z,17Z)); TG(20:0/14:1(9Z)/22:5(7Z,10Z,13Z,16Z,19Z)); TG(20:0/14:1(9Z)/22:6(4Z,7Z,10Z,13Z,16Z,19Z)); TG(20:0/14:1(9Z)/O-18:0); TG(20:0/16:1(9Z)/20:0); TG(20:0/16:1(9Z)/22:0); TG(20:0/16:1(9Z)/24:0); TG(20:0/16:1(9Z)/14:1(9Z)); TG(20:0/16:1(9Z)/16:1(9Z)); TG(20:0/16:1(9Z)/18:1(11Z)); TG(20:0/16:1(9Z)/18:1(9Z)); TG(20:0/16:1(9Z)/20:1(11Z)); TG(20:0/16:1(9Z)/20:3(5Z,8Z,11Z)); TG(20:0/16:1(9Z)/22:1(13Z)); TG(20:0/16:1(9Z)/24:1(15Z)); TG(20:0/16:1(9Z)/18:2(9Z,12Z)); TG(20:0/16:1(9Z)/18:3(6Z,9Z,12Z)); TG(20:0/16:1(9Z)/20:2n6); TG(20:0/16:1(9Z)/20:3n6); TG(20:0/16:1(9Z)/20:4(5Z,8Z,11Z,14Z)); TG(20:0/16:1(9Z)/22:2(13Z,16Z)); TG(20:0/16:1(9Z)/22:4(7Z,10Z,13Z,16Z)); TG(20:0/16:1(9Z)/22:5(4Z,7Z,10Z,13Z,16Z)); TG(20:0/16:1(9Z)/18:3(9Z,12Z,15Z)); TG(20:0/16:1(9Z)/18:4(6Z,9Z,12Z,15Z)); TG(20:0/16:1(9Z)/20:4(8Z,11Z,14Z,17Z)); TG(20:0/16:1(9Z)/20:5(5Z,8Z,11Z,14Z,17Z)); TG(20:0/16:1(9Z)/22:5(7Z,10Z,13Z,16Z,19Z)); TG(20:0/16:1(9Z)/22:6(4Z,7Z,10Z,13Z,16Z,19Z)); TG(20:0/16:1(9Z)/O-18:0); TG(20:0/18:1(11Z)/20:0); TG(20:0/18:1(11Z)/22:0); TG(20:0/18:1(11Z)/24:0); TG(20:0/18:1(11Z)/14:1(9Z)); TG(20:0/18:1(11Z)/16:1(9Z)); TG(20:0/18:1(11Z)/18:1(11Z)); TG(20:0/18:1(11Z)/18:1(9Z)); TG(20:0/18:1(11Z)/20:1(11Z)); TG(20:0/18:1(11Z)/20:3(5Z,8Z,11Z)); TG(20:0/18:1(11Z)/22:1(13Z)); TG(20:0/18:1(11Z)/24:1(15Z)); TG(20:0/18:1(11Z)/18:2(9Z,12Z)); TG(20:0/18:1(11Z)/18:3(6Z,9Z,12Z)); TG(20:0/18:1(11Z)/20:2n6); TG(20:0/18:1(11Z)/20:3n6); TG(20:0/18:1(11Z)/20:4(5Z,8Z,11Z,14Z)); TG(20:0/18:1(11Z)/22:2(13Z,16Z)); TG(20:0/18:1(11Z)/22:4(7Z,10Z,13Z,16Z)); TG(20:0/18:1(11Z)/22:5(4Z,7Z,10Z,13Z,16Z)); TG(20:0/18:1(11Z)/18:3(9Z,12Z,15Z)); TG(20:0/18:1(11Z)/18:4(6Z,9Z,12Z,15Z)); TG(20:0/18:1(11Z)/20:4(8Z,11Z,14Z,17Z)); TG(20:0/18:1(11Z)/20:5(5Z,8Z,11Z,14Z,17Z)); TG(20:0/18:1(11Z)/22:5(7Z,10Z,13Z,16Z,19Z)); TG(20:0/18:1(11Z)/22:6(4Z,7Z,10Z,13Z,16Z,19Z)); TG(20:0/18:1(11Z)/O-18:0); TG(20:0/18:1(9Z)/20:0); TG(20:0/18:1(9Z)/22:0); TG(20:0/18:1(9Z)/24:0); TG(20:0/18:1(9Z)/14:1(9Z)); TG(20:0/18:1(9Z)/16:1(9Z)); TG(20:0/18:1(9Z)/18:1(11Z)); TG(20:0/18:1(9Z)/18:1(9Z)); TG(20:0/18:1(9Z)/20:1(11Z)); TG(20:0/18:1(9Z)/20:3(5Z,8Z,11Z)); TG(20:0/18:1(9Z)/22:1(13Z)); TG(20:0/18:1(9Z)/24:1(15Z)); TG(20:0/18:1(9Z)/18:2(9Z,12Z)); TG(20:0/18:1(9Z)/18:3(6Z,9Z,12Z)); TG(20:0/18:1(9Z)/20:2n6); TG(20:0/18:1(9Z)/20:3n6); TG(20:0/18:1(9Z)/20:4(5Z,8Z,11Z,14Z)); TG(20:0/18:1(9Z)/22:2(13Z,16Z)); TG(20:0/18:1(9Z)/22:4(7Z,10Z,13Z,16Z)); TG(20:0/18:1(9Z)/22:5(4Z,7Z,10Z,13Z,16Z)); TG(20:0/18:1(9Z)/18:3(9Z,12Z,15Z)); TG(20:0/18:1(9Z)/18:4(6Z,9Z,12Z,15Z)); TG(20:0/18:1(9Z)/20:4(8Z,11Z,14Z,17Z)); TG(20:0/18:1(9Z)/20:5(5Z,8Z,11Z,14Z,17Z)); TG(20:0/18:1(9Z)/22:5(7Z,10Z,13Z,16Z,19Z)); TG(20:0/18:1(9Z)/22:6(4Z,7Z,10Z,13Z,16Z,19Z)); TG(20:0/18:1(9Z)/O-18:0); TG(20:0/20:1(11Z)/20:0); TG(20:0/20:1(11Z)/22:0); TG(20:0/20:1(11Z)/24:0); TG(20:0/20:1(11Z)/14:1(9Z)); TG(20:0/20:1(11Z)/16:1(9Z)); TG(20:0/20:1(11Z)/18:1(11Z)); TG(20:0/20:1(11Z)/18:1(9Z)); TG(20:0/20:1(11Z)/20:3(5Z,8Z,11Z)); TG(20:0/20:1(11Z)/22:1(13Z)); TG(20:0/20:1(11Z)/24:1(15Z)); TG(20:0/20:1(11Z)/18:2(9Z,12Z)); TG(20:0/20:1(11Z)/18:3(6Z,9Z,12Z)); TG(20:0/20:1(11Z)/20:2n6); TG(20:0/20:1(11Z)/20:3n6); TG(20:0/20:1(11Z)/22:2(13Z,16Z)); TG(20:0/20:1(11Z)/22:4(7Z,10Z,13Z,16Z)); TG(20:0/20:1(11Z)/22:5(4Z,7Z,10Z,13Z,16Z)); TG(20:0/20:1(11Z)/18:3(9Z,12Z,15Z)); TG(20:0/20:1(11Z)/18:4(6Z,9Z,12Z,15Z)); TG(20:0/20:1(11Z)/20:4(8Z,11Z,14Z,17Z)); TG(20:0/20:1(11Z)/20:5(5Z,8Z,11Z,14Z,17Z)); TG(20:0/20:1(11Z)/22:5(7Z,10Z,13Z,16Z,19Z)); TG(20:0/20:1(11Z)/22:6(4Z,7Z,10Z,13Z,16Z,19Z)); TG(20:0/20:1(11Z)/O-18:0); TG(20:0/20:3(5Z,8Z,11Z)/20:0); TG(20:0/20:3(5Z,8Z,11Z)/22:0); TG(20:0/20:3(5Z,8Z,11Z)/24:0); TG(20:0/20:3(5Z,8Z,11Z)/14:1(9Z)); TG(20:0/20:3(5Z,8Z,11Z)/16:1(9Z)); TG(20:0/20:3(5Z,8Z,11Z)/18:1(11Z)); TG(20:0/20:3(5Z,8Z,11Z)/18:1(9Z)); TG(20:0/20:3(5Z,8Z,11Z)/20:1(11Z)); TG(20:0/20:3(5Z,8Z,11Z)/20:3(5Z,8Z,11Z)); TG(20:0/20:3(5Z,8Z,11Z)/22:1(13Z)); TG(20:0/20:3(5Z,8Z,11Z)/24:1(15Z)); TG(20:0/20:3(5Z,8Z,11Z)/18:2(9Z,12Z)); TG(20:0/20:3(5Z,8Z,11Z)/18:3(6Z,9Z,12Z)); TG(20:0/20:3(5Z,8Z,11Z)/20:2n6); TG(20:0/20:3(5Z,8Z,11Z)/20:3n6); TG(20:0/20:3(5Z,8Z,11Z)/20:4(5Z,8Z,11Z,14Z)); TG(20:0/20:3(5Z,8Z,11Z)/22:2(13Z,16Z)); TG(20:0/20:3(5Z,8Z,11Z)/22:4(7Z,10Z,13Z,16Z)); TG(20:0/20:3(5Z,8Z,11Z)/22:5(4Z,7Z,10Z,13Z,16Z)); TG(20:0/20:3(5Z,8Z,11Z)/18:3(9Z,12Z,15Z)); TG(20:0/20:3(5Z,8Z,11Z)/18:4(6Z,9Z,12Z,15Z)); TG(20:0/20:3(5Z,8Z,11Z)/20:4(8Z,11Z,14Z,17Z)); TG(20:0/20:3(5Z,8Z,11Z)/20:5(5Z,8Z,11Z,14Z,17Z)); TG(20:0/20:3(5Z,8Z,11Z)/22:5(7Z,10Z,13Z,16Z,19Z)); TG(20:0/20:3(5Z,8Z,11Z)/22:6(4Z,7Z,10Z,13Z,16Z,19Z)); TG(20:0/20:3(5Z,8Z,11Z)/O-18:0); TG(20:0/22:1(13Z)/20:0); TG(20:0/22:1(13Z)/22:0); TG(20:0/22:1(13Z)/24:0); TG(20:0/22:1(13Z)/14:1(9Z)); TG(20:0/22:1(13Z)/16:1(9Z)); TG(20:0/22:1(13Z)/18:1(11Z)); TG(20:0/22:1(13Z)/18:1(9Z)); TG(20:0/22:1(13Z)/20:1(11Z)); TG(20:0/22:1(13Z)/20:3(5Z,8Z,11Z)); TG(20:0/22:1(13Z)/22:1(13Z)); TG(20:0/22:1(13Z)/24:1(15Z)); TG(20:0/22:1(13Z)/18:2(9Z,12Z)); TG(20:0/22:1(13Z)/18:3(6Z,9Z,12Z)); TG(20:0/22:1(13Z)/20:2n6); TG(20:0/22:1(13Z)/20:3n6); TG(20:0/22:1(13Z)/20:4(5Z,8Z,11Z,14Z)); TG(20:0/22:1(13Z)/22:2(13Z,16Z)); TG(20:0/22:1(13Z)/22:4(7Z,10Z,13Z,16Z)); TG(20:0/22:1(13Z)/22:5(4Z,7Z,10Z,13Z,16Z)); TG(20:0/22:1(13Z)/18:3(9Z,12Z,15Z)); TG(20:0/22:1(13Z)/18:4(6Z,9Z,12Z,15Z)); TG(20:0/22:1(13Z)/20:4(8Z,11Z,14Z,17Z)); TG(20:0/22:1(13Z)/20:5(5Z,8Z,11Z,14Z,17Z)); TG(20:0/22:1(13Z)/22:5(7Z,10Z,13Z,16Z,19Z)); TG(20:0/22:1(13Z)/22:6(4Z,7Z,10Z,13Z,16Z,19Z)); TG(20:0/22:1(13Z)/O-18:0); TG(20:0/24:1(15Z)/20:0); TG(20:0/24:1(15Z)/22:0); TG(20:0/24:1(15Z)/24:0); TG(20:0/24:1(15Z)/14:1(9Z)); TG(20:0/24:1(15Z)/16:1(9Z)); TG(20:0/24:1(15Z)/18:1(11Z)); TG(20:0/24:1(15Z)/18:1(9Z)); TG(20:0/24:1(15Z)/20:1(11Z)); TG(20:0/24:1(15Z)/20:3(5Z,8Z,11Z)); TG(20:0/24:1(15Z)/22:1(13Z)); TG(20:0/24:1(15Z)/24:1(15Z)); TG(20:0/24:1(15Z)/18:2(9Z,12Z)); TG(20:0/24:1(15Z)/18:3(6Z,9Z,12Z)); TG(20:0/24:1(15Z)/20:2n6); TG(20:0/24:1(15Z)/20:3n6); TG(20:0/24:1(15Z)/20:4(5Z,8Z,11Z,14Z)); TG(20:0/24:1(15Z)/22:2(13Z,16Z)); TG(20:0/24:1(15Z)/22:4(7Z,10Z,13Z,16Z)); TG(20:0/24:1(15Z)/22:5(4Z,7Z,10Z,13Z,16Z)); TG(20:0/24:1(15Z)/18:3(9Z,12Z,15Z)); TG(20:0/24:1(15Z)/18:4(6Z,9Z,12Z,15Z)); TG(20:0/24:1(15Z)/20:4(8Z,11Z,14Z,17Z)); TG(20:0/24:1(15Z)/20:5(5Z,8Z,11Z,14Z,17Z)); TG(20:0/24:1(15Z)/22:5(7Z,10Z,13Z,16Z,19Z)); TG(20:0/24:1(15Z)/22:6(4Z,7Z,10Z,13Z,16Z,19Z)); TG(20:0/24:1(15Z)/O-18:0); TG(20:0/18:2(9Z,12Z)/20:0); TG(20:0/18:2(9Z,12Z)/22:0); TG(20:0/18:2(9Z,12Z)/24:0); TG(20:0/18:2(9Z,12Z)/14:1(9Z)); TG(20:0/18:2(9Z,12Z)/16:1(9Z)); TG(20:0/18:2(9Z,12Z)/18:1(11Z)); TG(20:0/18:2(9Z,12Z)/18:1(9Z)); TG(20:0/18:2(9Z,12Z)/20:1(11Z)); TG(20:0/18:2(9Z,12Z)/20:3(5Z,8Z,11Z)); TG(20:0/18:2(9Z,12Z)/22:1(13Z)); TG(20:0/18:2(9Z,12Z)/24:1(15Z)); TG(20:0/18:2(9Z,12Z)/18:2(9Z,12Z)); TG(20:0/18:2(9Z,12Z)/18:3(6Z,9Z,12Z)); TG(20:0/18:2(9Z,12Z)/20:2n6); TG(20:0/18:2(9Z,12Z)/20:3n6); TG(20:0/18:2(9Z,12Z)/20:4(5Z,8Z,11Z,14Z)); TG(20:0/18:2(9Z,12Z)/22:2(13Z,16Z)); TG(20:0/18:2(9Z,12Z)/22:4(7Z,10Z,13Z,16Z)); TG(20:0/18:2(9Z,12Z)/22:5(4Z,7Z,10Z,13Z,16Z)); TG(20:0/18:2(9Z,12Z)/18:3(9Z,12Z,15Z)); TG(20:0/18:2(9Z,12Z)/18:4(6Z,9Z,12Z,15Z)); TG(20:0/18:2(9Z,12Z)/20:4(8Z,11Z,14Z,17Z)); TG(20:0/18:2(9Z,12Z)/20:5(5Z,8Z,11Z,14Z,17Z)); TG(20:0/18:2(9Z,12Z)/22:5(7Z,10Z,13Z,16Z,19Z)); TG(20:0/18:2(9Z,12Z)/22:6(4Z,7Z,10Z,13Z,16Z,19Z)); TG(20:0/18:2(9Z,12Z)/O-18:0); TG(20:0/18:3(6Z,9Z,12Z)/20:0); TG(20:0/18:3(6Z,9Z,12Z)/22:0); TG(20:0/18:3(6Z,9Z,12Z)/24:0); TG(20:0/18:3(6Z,9Z,12Z)/14:1(9Z)); TG(20:0/18:3(6Z,9Z,12Z)/16:1(9Z)); TG(20:0/18:3(6Z,9Z,12Z)/18:1(11Z)); TG(20:0/18:3(6Z,9Z,12Z)/18:1(9Z)); TG(20:0/18:3(6Z,9Z,12Z)/20:1(11Z)); TG(20:0/18:3(6Z,9Z,12Z)/20:3(5Z,8Z,11Z)); TG(20:0/18:3(6Z,9Z,12Z)/22:1(13Z)); TG(20:0/18:3(6Z,9Z,12Z)/24:1(15Z)); TG(20:0/18:3(6Z,9Z,12Z)/18:2(9Z,12Z)); TG(20:0/18:3(6Z,9Z,12Z)/18:3(6Z,9Z,12Z)); TG(20:0/18:3(6Z,9Z,12Z)/20:2n6); TG(20:0/18:3(6Z,9Z,12Z)/20:3n6); TG(20:0/18:3(6Z,9Z,12Z)/20:4(5Z,8Z,11Z,14Z)); TG(20:0/18:3(6Z,9Z,12Z)/22:2(13Z,16Z)); TG(20:0/18:3(6Z,9Z,12Z)/22:4(7Z,10Z,13Z,16Z)); TG(20:0/18:3(6Z,9Z,12Z)/22:5(4Z,7Z,10Z,13Z,16Z)); TG(20:0/18:3(6Z,9Z,12Z)/18:3(9Z,12Z,15Z)); TG(20:0/18:3(6Z,9Z,12Z)/18:4(6Z,9Z,12Z,15Z)); TG(20:0/18:3(6Z,9Z,12Z)/20:4(8Z,11Z,14Z,17Z)); TG(20:0/18:3(6Z,9Z,12Z)/20:5(5Z,8Z,11Z,14Z,17Z)); TG(20:0/18:3(6Z,9Z,12Z)/22:5(7Z,10Z,13Z,16Z,19Z)); TG(20:0/18:3(6Z,9Z,12Z)/22:6(4Z,7Z,10Z,13Z,16Z,19Z)); TG(20:0/18:3(6Z,9Z,12Z)/O-18:0); TG(20:0/20:2n6/20:0); TG(20:0/20:2n6/22:0); TG(20:0/20:2n6/24:0); TG(20:0/20:2n6/14:1(9Z)); TG(20:0/20:2n6/16:1(9Z)); TG(20:0/20:2n6/18:1(11Z)); TG(20:0/20:2n6/18:1(9Z)); TG(20:0/20:2n6/20:1(11Z)); TG(20:0/20:2n6/20:3(5Z,8Z,11Z)); TG(20:0/20:2n6/22:1(13Z)); TG(20:0/20:2n6/24:1(15Z)); TG(20:0/20:2n6/18:2(9Z,12Z)); TG(20:0/20:2n6/18:3(6Z,9Z,12Z)); TG(20:0/20:2n6/20:2n6); TG(20:0/20:2n6/20:3n6); TG(20:0/20:2n6/20:4(5Z,8Z,11Z,14Z)); TG(20:0/20:2n6/22:2(13Z,16Z)); TG(20:0/20:2n6/22:4(7Z,10Z,13Z,16Z)); TG(20:0/20:2n6/22:5(4Z,7Z,10Z,13Z,16Z)); TG(20:0/20:2n6/18:3(9Z,12Z,15Z)); TG(20:0/20:2n6/18:4(6Z,9Z,12Z,15Z)); TG(20:0/20:2n6/20:4(8Z,11Z,14Z,17Z)); TG(20:0/20:2n6/20:5(5Z,8Z,11Z,14Z,17Z)); TG(20:0/20:2n6/22:5(7Z,10Z,13Z,16Z,19Z)); TG(20:0/20:2n6/22:6(4Z,7Z,10Z,13Z,16Z,19Z)); TG(20:0/20:2n6/O-18:0); TG(20:0/20:3n6/20:0); TG(20:0/20:3n6/22:0); TG(20:0/20:3n6/24:0); TG(20:0/20:3n6/14:1(9Z)); TG(20:0/20:3n6/16:1(9Z)); TG(20:0/20:3n6/18:1(11Z)); TG(20:0/20:3n6/18:1(9Z)); TG(20:0/20:3n6/20:1(11Z)); TG(20:0/20:3n6/20:3(5Z,8Z,11Z)); TG(20:0/20:3n6/22:1(13Z)); TG(20:0/20:3n6/24:1(15Z)); TG(20:0/20:3n6/18:2(9Z,12Z)); TG(20:0/20:3n6/18:3(6Z,9Z,12Z)); TG(20:0/20:3n6/20:2n6); TG(20:0/20:3n6/20:3n6); TG(20:0/20:3n6/20:4(5Z,8Z,11Z,14Z)); TG(20:0/20:3n6/22:2(13Z,16Z)); TG(20:0/20:3n6/22:4(7Z,10Z,13Z,16Z)); TG(20:0/20:3n6/22:5(4Z,7Z,10Z,13Z,16Z)); TG(20:0/20:3n6/18:3(9Z,12Z,15Z)); TG(20:0/20:3n6/18:4(6Z,9Z,12Z,15Z)); TG(20:0/20:3n6/20:4(8Z,11Z,14Z,17Z)); TG(20:0/20:3n6/20:5(5Z,8Z,11Z,14Z,17Z)); TG(20:0/20:3n6/22:5(7Z,10Z,13Z,16Z,19Z)); TG(20:0/20:3n6/22:6(4Z,7Z,10Z,13Z,16Z,19Z)); TG(20:0/20:3n6/O-18:0); TG(20:0/20:4(5Z,8Z,11Z,14Z)/20:0); TG(20:0/20:4(5Z,8Z,11Z,14Z)/22:0); TG(20:0/20:4(5Z,8Z,11Z,14Z)/24:0); TG(20:0/20:4(5Z,8Z,11Z,14Z)/14:1(9Z)); TG(20:0/20:4(5Z,8Z,11Z,14Z)/16:1(9Z)); TG(20:0/20:4(5Z,8Z,11Z,14Z)/18:1(11Z)); TG(20:0/20:4(5Z,8Z,11Z,14Z)/18:1(9Z)); TG(20:0/20:4(5Z,8Z,11Z,14Z)/20:1(11Z)); TG(20:0/20:4(5Z,8Z,11Z,14Z)/20:3(5Z,8Z,11Z)); TG(20:0/20:4(5Z,8Z,11Z,14Z)/22:1(13Z)); TG(20:0/20:4(5Z,8Z,11Z,14Z)/24:1(15Z))